Phosphatidylethanolamine Biosynthesis PE(22:6(4Z,7Z,10Z,13Z,16Z,19Z)/18:2(9Z,12Z)) (SMP0015817, PW016689)

Organism: Homo sapiens
Category: Metabolite Pathway / Metabolic

Description
Phosphatidylethanolamines (PE) are a class of phospholipids that incorporate a phosphoric acid headgroup into a diacylglycerol backbone. They are the second most abundant phospholipid in eukaryotic cell membranes, and contrary to phosphatidylcholine, it is concentrated with phosphatidylserine in the cell membrane's inner leaflet. In Homo sapiens, there exist two phosphatidylethanolamine biosynthesis pathways. In the visualization, all enzymes that are dark green in colour are membrane-localized. The first pathway synthesizes phosphatidylethanolamine from ethanolamine via the Kennedy pathway. First, the cytosol-localized enzyme choline/ethanolamine kinase catalyzes the conversion of choline into phosphocholine. Second, choline-phosphate cytidylyltransferase, localized to the endoplasmic reticulum membrane, catalyzes the conversion of phosphocholine to CDP-choline. Last, choline/ethanolaminephosphotransferase catalyzes phosphatidylcholine biosynthesis from CDP-choline. It requires either magnesium or manganese ions as cofactors. Phosphatidylethanolamine is also synthesized from phosphatidylserine at the mitochondrial inner membrane by phosphatidylserine decarboxylase. Phosphatidylserine, itself, is synthesized using a base-exchange reaction with phosphatidylcholine. This reaction is catalyzed by phosphatidylserine synthase which is located in the endoplasmic reticulum membrane.

Proteins
Phosphatidylserine synthase 1 (PTDSS1, P48651); Phosphatidylserine decarboxylase proenzyme (PISD, Q9UG56); Ethanolamine-phosphate cytidylyltransferase (PCYT2, Q99447); Choline/ethanolaminephosphotransferase 1 (CEPT1, Q9Y6K0); Choline kinase alpha (CHKA, P35790)

Metabolites
Adenosine diphosphate; Adenosine triphosphate; CDP-Ethanolamine; Carbon dioxide; Choline; Cytidine monophosphate; Cytidine triphosphate; DG(22:6(4Z,7Z,10Z,13Z,16Z,19Z)/18:2(9Z,12Z)/0:0); Ethanolamine; Hydrogen Ion; L-Serine; O-Phosphoethanolamine; PC(22:6(4Z,7Z,10Z,13Z,16Z,19Z)/18:2(9Z,12Z)); PE(22:6(4Z,7Z,10Z,13Z,16Z,19Z)/18:2(9Z,12Z)); PS(22:6(4Z,7Z,10Z,13Z,16Z,19Z)/18:2(9Z,12Z)); Pyrophosphate

Reactions and transport
1. Ethanolamine + Adenosine triphosphate => Adenosine diphosphate + Hydrogen Ion + O-Phosphoethanolamine; catalysed by Choline kinase alpha (CHKA); EC 2.7.1.82
2. Cytidine triphosphate + O-Phosphoethanolamine => CDP-Ethanolamine + Pyrophosphate; catalysed by Ethanolamine-phosphate cytidylyltransferase (PCYT2); EC 2.7.7.14
3. CDP-Ethanolamine + DG(22:6(4Z,7Z,10Z,13Z,16Z,19Z)/18:2(9Z,12Z)/0:0) => Cytidine monophosphate + PE(22:6(4Z,7Z,10Z,13Z,16Z,19Z)/18:2(9Z,12Z)); catalysed by Choline/ethanolaminephosphotransferase 1 (CEPT1)
4. L-Serine + PC(22:6(4Z,7Z,10Z,13Z,16Z,19Z)/18:2(9Z,12Z)) => PS(22:6(4Z,7Z,10Z,13Z,16Z,19Z)/18:2(9Z,12Z)) + Choline; catalysed by Phosphatidylserine synthase 1 (PTDSS1); EC 2.7.8.-
5. PS(22:6(4Z,7Z,10Z,13Z,16Z,19Z)/18:2(9Z,12Z)) => Carbon dioxide + PE(22:6(4Z,7Z,10Z,13Z,16Z,19Z)/18:2(9Z,12Z)); catalysed by Phosphatidylserine decarboxylase proenzyme (PISD)

Linked pathways
Phosphatidylcholine Biosynthesis via PC(22:6(4Z,7Z,10Z,13Z,16Z,19Z)/18:2(9Z,12Z))

References
PMID 22791820, PMID 10893425, PMID 19915674, PMID 1618328, PMID 16554811, PMID 15489334, PMID 9083101, PMID 14702039